One subsystem of Path2Models BMID000000141612, a genome-scale metabolic model of Sulfolobus solfataricus (strain ATCC 35092 / DSM 1617 / JCM 11322 / P2): 16 reactions and 18 genes.
The model assigns no subsystems; reactions are grouped by the KEGG pathway of their KEGG reaction, so a group may be only a fragment of its pathway. Arrows are two-way because the pipeline did not curate directions.

reaction | equation | compartment | EC | gene rule | PMID
Maleate cis-trans-isomerase | fumarate(2-) <-> maleate(2-) | intracellular | 5.2.1.1 | SSO_RS14265 or MetaCyc_GCH2_2730_MONOMER | -
L-aspartate:oxygen oxidoreductase | H(+) + hydrogen peroxide + Iminoaspartate <-> dioxygen + L-aspartate(1-) | intracellular | 1.4.3.16 | SSO_RS04960 or MetaCyc_GCH2_948_MONOMER | -
L-aspartate:NADP+ oxidoreductase (deaminating) | H(+) + H(+) + Iminoaspartate + NADPH <-> L-aspartate(1-) + NADP(+) | intracellular | 1.4.1.21 | SSO_RS04960 | -
L-aspartate:NAD+ oxidoreductase (deaminating) | H(+) + H(+) + NADH(2-) + Iminoaspartate <-> L-aspartate(1-) + NAD(+) | intracellular | 1.4.1.21 | SSO_RS04960 | -
deamido-NAD+:ammonia ligase (AMP-forming) | H(+) + diphosphate(3-) + AMP + NAD(+) <-> NH4(+) + ATP + deamido-NAD(2-) | intracellular | 6.3.1.5, 6.3.5.1 | SSO_RS10605 | -
ATP:nicotinamide-nucleotide adenylyltransferase | H(+) + nicotinate beta-D-ribonucleotide + ATP <-> diphosphate(3-) + deamido-NAD(2-) | intracellular | 2.7.7.1, 2.7.7.18 | SSO_RS01260 | -
Deamido-NAD+:L-glutamine amido-ligase (AMP-forming) | H2O + ATP + deamido-NAD(2-) + L-glutamine zwitterion <-> H(+) + diphosphate(3-) + AMP + NAD(+) + L-glutamate | intracellular | 6.3.1.5, 6.3.5.1 | SSO_RS10605 or MetaCyc_GCH2_2032_MONOMER | -
ATP:nicotinamide-nucleotide adenylyltransferase | H(+) + ATP + beta-nicotinamide D-ribonucleotide <-> diphosphate(3-) + NAD(+) | intracellular | 2.7.7.1, 2.7.7.18 | SSO_RS01260 or MetaCyc_GCH2_242_MONOMER | -
ATP:NAD+ 2'-phosphotransferase | H(+) + NADP(+) + ADP <-> ATP + NAD(+) | intracellular | 2.7.1.23 | SSO_RS10835 | -
NADPH:NAD+ oxidoreductase | NADPH + NAD(+) <-> NADH(2-) + NADP(+) | intracellular | 1.6.1.1, 1.6.1.2 | SSO_RS10835 | -
Nicotinate-nucleotide:pyrophosphate phosphoribosyltransferase (carboxylating) | 2 H(+) + 5-phosphoribosyl diphosphate + quinolinate(2-) <-> diphosphate(3-) + CO(2) + nicotinate beta-D-ribonucleotide | intracellular | 2.4.2.19 | nadC or MetaCyc_GCH2_947_MONOMER | -
Nicotinate D-ribonucleotide:diphosphate phosphoribosyltransferase | H(+) + nicotinate + 5-phosphoribosyl diphosphate <-> diphosphate(3-) + nicotinate beta-D-ribonucleotide | intracellular | 2.4.2.11 | SSO_RS01760 or MetaCyc_GCH2_339_MONOMER | -
glycerone phosphate:iminosuccinate alkyltransferase (cyclizing) | Iminoaspartate + glycerone phosphate <-> 2 H2O + quinolinate(2-) + phosphate | intracellular | 2.5.1.72 | nadA or MetaCyc_GCH2_949_MONOMER | -
Nicotinate D-ribonucleoside:orthophosphate ribosyltransferase | H(+) + nicotinate + alpha-D-ribose 1-phosphate(2-) <-> beta-D-ribosylnicotinate + phosphate | intracellular | 2.4.2.1 | SSO_RS07405 | -
N-ribosylnicotinamide ribohydrolase | H(+) + nicotinamide + beta-D-ribose <-> beta-nicotinamide D-riboside + H2O | intracellular | 3.2.2.1, 3.2.2.3 | SSO_RS02520 or SSO_RS10950 | -
N-Ribosylnicotinamide:orthophosphate ribosyltransferase | H(+) + nicotinamide + alpha-D-ribose 1-phosphate(2-) <-> beta-nicotinamide D-riboside + phosphate | intracellular | 2.4.2.1 | SSO_RS07405 | -

Genes: SSO_RS14265, MetaCyc_GCH2_2730_MONOMER, SSO_RS04960, MetaCyc_GCH2_948_MONOMER, nadA, MetaCyc_GCH2_949_MONOMER, nadC, MetaCyc_GCH2_947_MONOMER, SSO_RS07405, SSO_RS01260, SSO_RS10605, SSO_RS01760, MetaCyc_GCH2_339_MONOMER, MetaCyc_GCH2_242_MONOMER, SSO_RS02520, SSO_RS10950, SSO_RS10835, MetaCyc_GCH2_2032_MONOMER

Subsystem: Nicotinate and nicotinamide metabolism